Tryptophan synthesis in Mycobacterium tuberculosis H37Rv
Subsystem of Mycobacterium_tuberculosis_H37Rv_SEED_model (yw595/SEED), a genome-scale metabolic model of Mycobacterium tuberculosis H37Rv. It holds 8 reactions and 7 genes.

reaction | equation | compartment | EC | gene rule | PMID
1-(2-Carboxyphenylamino)-1-deoxy-D-ribulose-5-phosphate | H+ + 1-(2-carboxyphenylamino)-1-deoxyribulose 5-phosphate → H2O + CO2 + Indoleglycerol phosphate | cytosol | 4.1.1.48 | peg.1613 | -
L-Serine hydro-lyase (adding indoleglycerol-phosphate) | L-Serine + Indoleglycerol phosphate ⇌ H2O + L-Tryptophan + Glyceraldehyde3-phosphate | cytosol | 4.2.1.20 | peg.1614 and peg.1615 | -
L-Serine hydro-lyase (adding indoleglycerol-phosphate) | L-Serine + indol ⇌ H2O + L-Tryptophan | cytosol | 4.2.1.122, 4.2.1.20 | peg.1614 and peg.1615 | -
(1S,2R)-1-C-(indol-3-yl)glycerol 3-phosphate | Indoleglycerol phosphate ⇌ Glyceraldehyde3-phosphate + indol | cytosol | 4.2.1.20 | peg.1614 and peg.1615 | -
Chorismate pyruvate-lyase (amino-accepting) | L-Glutamine + Chorismate → Pyruvate + L-Glutamate + H+ + Anthranilate | cytosol | 4.1.3.27 | peg.13 and peg.1611 | -
N-(5-Phospho-D-ribosyl)anthranilate:pyrophosphate | Anthranilate + PRPP → PPi + N-5-phosphoribosyl-anthranilate | cytosol | 2.4.2.18 | peg.2194 | -
N-(5'-Phospho-D-ribosylformimino)-5-amino-1- | phosphoribosylformiminoaicar-phosphate ⇌ phosphoribulosylformimino-AICAR-phosphate | cytosol | 5.3.1.16 | peg.1605 | -
Chorismate pyruvate-lyase (amino-accepting) | NH3 + Chorismate → H2O + Pyruvate + H+ + Anthranilate | cytosol | 4.1.3.27 | peg.13 and peg.1611 | -

Genes: peg.1613, peg.1614, peg.1615, peg.13, peg.1611, peg.1605, peg.2194